4_Group3_ENRICHMENT (AuReMe/MeneVal): adeninyl adenosylcobamide biosynthesis from adenosylcobinamide-GDP
Organism: an organism or community that the file does not name
3 reactions and 5 genes.
The model file names no subsystems; reactions are grouped by the subsystem or pathway that their identifiers have in BiGG, VMH, KEGG or MetaCyc, so a group may be only a fragment of its pathway.

1. Nicotinate-nucleotide--dimethylbenzimidazole phosphoribosyltransferase
   adenine + β-nicotinate D-ribonucleotide => adenine ribotide phosphate + H+ + nicotinate  (cytosol)
   Genes: (c2477) or (c1396) or (c1395)

2. Cobalamin [5'-phosphate] synthase
   adenosylcobinamide-GDP + adenine ribotide phosphate => GMP + Coα-[α-(adenin-9-yl)]-Coβ-adenosylcobamide 5'-phosphate + H+  (cytosol)
   Genes: c2478

3. Alpha-ribazole-5'-phosphate phosphatase
   Coα-[α-(adenin-9-yl)]-Coβ-adenosylcobamide 5'-phosphate + H2O => phosphate + Coα-[α-(adenin-7-yl)]-Coβ-adenosylcobamide  (cytosol)
   Genes: c0729